AGORA2 Acinetobacter baumannii WM99c: ROS detoxification
Organism: Acinetobacter baumannii WM99c
3 reactions and 9 genes.

- 2 H+ + 2 superoxide → Hydrogen peroxide + O2 in the cytosol. Superoxide Dismutase (EC 1.15.1.1), encoded by ABWM_RS0104315 or ABWM_RS0106515.
- Hydrogen peroxide + Reduced thioredoxin → 2 H2O + Oxidized thioredoxin in the cytosol. hydrogen peroxide reductase (thioredoxin) (EC 1.11.1.7), encoded by ABWM_RS0107165 or ABWM_RS0100055.
- 2 Hydrogen peroxide → 2 H2O + O2 in the cytosol. Hydrogen-Peroxide:Hydrogen-Peroxide Oxidoreductase Ec:1.11.1.6, encoded by ABWM_RS0119935 or ABWM_RS0109285 or ABWM_RS0115520 or ABWM_RS0101170 or ABWM_RS0119310.

Genes: ABWM_RS0104315, ABWM_RS0106515, ABWM_RS0107165, ABWM_RS0100055, ABWM_RS0119935, ABWM_RS0109285, ABWM_RS0115520, ABWM_RS0101170, ABWM_RS0119310